One subsystem of 2702.473 (emmamglass/bacterialvaginosis_interactions), a genome-scale metabolic model of Gardnerella vaginalis: 7 reactions and 6 genes.
The model file names no subsystems; reactions are grouped by the subsystem or pathway that their identifiers have in BiGG, VMH, KEGG or MetaCyc, so a group may be only a fragment of its pathway.
Gene identifiers with a prefix, such as gva:HMPREF0424_1234, appear to be sequence matches in KEGG and can belong to other species.

reaction | equation | compartment | EC | gene rule | PMID
1.1.1.8-RXN | Glycerol-3-phosphate + NAD ⇌ Glycerone-phosphate + NADH + H+ | cytosol | 1.1.1.8, 1.1.1.94 | gva:HMPREF0424_1234 | -
Glycerol-3-Phosphate Dehydrogenase (Nad(P)+)-(Nadp) | NADP + Glycerol-3-phosphate ⇌ NADPH + H+ + Glycerone-phosphate | cytosol | 1.1.1.94 | gva:HMPREF0424_1234 | -
CTP:phosphatidate cytidyltransferase | CTP + 1,2-diacyl-sn-glycerol 3-phosphate ⇌ CDP-diacylglycerol + PPi | cytosol | 2.7.7.41 | gva:HMPREF0424_0805 | -
Cdp-Diacylglycerol:Phosphatidylglycerol 3-Phosphatidyltransferase | Phosphatidylglycerol + CDP-diacylglycerol ⇌ Cardiolipin + CMP + H+ | cytosol | 2.7.8.- | gva:HMPREF0424_0802 | -
CDPdiacylglycerol:sn-glycerol-3-phosphate 3-phosphatidyltransferase | Glycerol-3-phosphate + CDP-diacylglycerol ⇌ Phosphatidylglycerophosphate + CMP + H+ | cytosol | 2.7.8.5 | gva:HMPREF0424_0840 or gva:HMPREF0424_1023 | -
Phsophatidyl-L-serine carboxy-lyase | ps_BS + H+ ⇌ Phosphatidylethanolamine + CO2 | cytosol | 4.1.1.65 | ttl:TtJL18_0879 | -
CTP:sn-glycerol-3-phosphate cytidylyltransferase | CTP + Glycerol-3-phosphate ⇌ CDPglycerol + PPi | cytosol | 2.7.7.39 | - | -

Subsystem: Glycerophospholipid metabolism